L-serine biosynthesis I in an organism or community that the file does not name
Subsystem of filtered-Reactions.tbl (DriesClose/Validation-PaRMMoSaHN), a genome-scale metabolic model of an organism or community that the file does not name. It holds 3 reactions and 2 genes.

1. 3-Phospho-D-glycerate:NAD+ 2-oxidoreductase (rxn01101_c0), EC 1.1.1.95
   NAD + 3-Phosphoglycerate ⇌ H+ + NADH + 3-Phosphonooxypyruvate  (cytosol)
   Genes: HFBJIN_25225

2. 3-Phosphoserine:2-oxoglutarate aminotransferase (rxn02914_c0), EC 2.6.1.52
   2-Oxoglutarate + phosphoserine ⇌ L-Glutamate + 3-Phosphonooxypyruvate  (cytosol)
   Genes: HFBJIN_00425

3. O-Phospho-4-hydroxy-L-threonine:2-oxoglutarate aminotransferase (rxn03445_c0), EC 2.6.1.52
   2-Oxoglutarate + 4-(Phosphonooxy)-threonine ⇌ L-Glutamate + 2-Oxo-3-hydroxy-4-phosphobutanoate  (cytosol)
   Genes: HFBJIN_00425

Genes: HFBJIN_25225, HFBJIN_00425